One subsystem of 1613.511 (emmamglass/ProbioticsAndWomensHealth), a genome-scale metabolic model of Limosilactobacillus fermentum: 14 reactions and 11 genes.
The model file names no subsystems; reactions are grouped by the subsystem or pathway that their identifiers have in BiGG, VMH, KEGG or MetaCyc, so a group may be only a fragment of its pathway.
Gene identifiers with a prefix, such as lff:LBFF_1395, appear to be sequence matches in KEGG and can belong to other species.

reaction | equation | compartment | EC | gene rule | PMID
5-Formyltetrahydrofolate Cyclo-Ligase | 5-Formyltetrahydrofolate + ATP → 5-10-Methenyltetrahydrofolate + ADP + Phosphate | cytosol | 6.3.3.2 | lff:LBFF_1395 or lpil:LIP_0154 | -
N2-Formyl-N1-(5-phospho-D-ribosyl)glycinamide formyltransferase | 2 H+ + Tetrahydrofolate + N-Formyl-GAR ⇌ GAR + H2O + 5-10-Methenyltetrahydrofolate | cytosol | 2.1.2.2 | lff:LBFF_0132 | -
Methenyltetrahydrofolate Cyclohydrolase | H+ + 10-Formyltetrahydrofolate ⇌ H2O + 5-10-Methenyltetrahydrofolate | cytosol | 3.5.4.9 | lfe:LAF_1263 | -
Methylenetetrahydrofolate Dehydrogenase (Nadp+) | NADPH + 5-10-Methenyltetrahydrofolate ⇌ NADP + 5-10-Methylenetetrahydrofolate | cytosol | 1.5.1.5 | lfe:LAF_1263 | -
5-Methyltetrahydrofolate:Nad+ Oxidoreductase | 5-10-Methylenetetrahydrofolate + NADH + H+ ⇌ 5-Methyltetrahydrofolate + NAD | cytosol | 1.5.1.20 | bbar:RHAL1_02630 | -
5,10-methylenetetrahydrofolate reductase (FADH)-(NADP) | NADPH + H+ + 5-10-Methylenetetrahydrofolate ⇌ NADP + 5-Methyltetrahydrofolate | cytosol | 1.5.1.20 | bbar:RHAL1_02630 | -
10-Formyltetrahydrofolate:L-methionyl-tRNA N-formyltransferase | 10-Formyltetrahydrofolate + L-Methionyl-tRNA ⇌ Tetrahydrofolate + N-Formylmethionyl-tRNA + H+ | cytosol | 2.1.2.9 | eat:EAT1b_2867 or lfe:LAF_1251 or tmr:Tmar_0918 | -
Formate--Tetrahydrofolate Ligase | ATP + Formate + Tetrahydrofolate ⇌ ADP + Phosphate + 10-Formyltetrahydrofolate | cytosol | 6.3.4.3 | asac:ATHSA_0965 or lfe:LAF_0117 | -
5,6,7,8-Tetrahydrofolate:Nadp+ Oxidoreductase | Folate + 2 NADPH + 2 H+ ⇌ 2 NADP + Tetrahydrofolate | cytosol | 1.5.1.3 | lfe:LAF_0888 | -
5,6,7,8-tetrahydrofolate:NADP+ oxidoreductase | NADP + Tetrahydrofolate ⇌ NADPH + H+ + Dihydrofolate | cytosol | 1.5.1.3 | lfe:LAF_0888 | -
Dihydrofolate:NAD+ oxidoreductase | NAD + Dihydrofolate ⇌ NADH + H+ + Folate | cytosol | 1.5.1.3 | lfe:LAF_0888 | -
5,6,7,8-Tetrahydrofolate:NAD+ oxidoreductase | 2 NAD + Tetrahydrofolate ⇌ 2 NADH + 2 H+ + Folate | cytosol | 1.5.1.3 | lfe:LAF_0888 | -
Dihydrofolate:NADP+ oxidoreductase | NADP + Dihydrofolate ⇌ NADPH + H+ + Folate | cytosol | 1.5.1.3 | lfe:LAF_0888 | -
5,6,7,8-Tetrahydrofolate:NAD+ oxidoreductase | NADH + H+ + Dihydrofolate ⇌ NAD + Tetrahydrofolate | cytosol | 1.5.1.3 | lfe:LAF_0888 | -

Subsystem: One carbon pool by folate